B_thetaiotaomicron_VPI5482 (cumbof/muODE): folate polyglutamylation
Organism: an organism or community that the file does not name
5 reactions and 3 genes.

- ATP + L-Glutamate + Dihydropteroate → H+ + ADP + Phosphate + Dihydrofolate in the cytosol. 7,8-dihydropteroate:L-glutamate ligase (ADP-forming) (EC 6.3.2.12), encoded by NC_004663_1_1370.
- ATP + Formate + Tetrahydrofolate → ADP + Phosphate + 10-Formyltetrahydrofolate in the cytosol. Formate:tetrahydrofolate ligase (ADP-forming) (EC 6.3.4.3), encoded by NC_004663_1_756.
- ATP + L-Glutamate + 10-Formyltetrahydrofolate → H+ + ADP + Phosphate + 10-Formyl-THF-L-glutamate in the cytosol. 10-Formyltetrahydrofolate:L-glutamate ligase (ADP-forming) (EC 6.3.2.12), encoded by NC_004663_1_1370.
- H2O + Glycine + 5-10-Methylenetetrahydrofolate ⇌ L-Serine + Tetrahydrofolate in the cytosol. 5,10-Methylenetetrahydrofolate:glycine hydroxymethyltransferase (EC 2.1.2.1), encoded by NC_004663_1_757.
- L-Serine + H4MPT → H2O + Glycine + 5,10-Methylenetetrahydromethanopterin in the cytosol. 5,10-methylenetetrahydromethanopterin:glycine hydroxymethyltransferase (EC 2.1.2.1), encoded by NC_004663_1_757. Closed in the default model.